Tryptophan metabolism in Lactobacillus casei ATCC 334
Subsystem of AGORA2 Lactobacillus casei ATCC 334, a genome-scale metabolic model of Lactobacillus casei ATCC 334, version 2.01. It holds 8 reactions and 8 genes.
Reactions are grouped by the subsystem they have in other AGORA2 strains.

reaction | equation | compartment | EC | gene rule | PMID
Acetyl Coenzyme A C-Acetyltransferase | 2 Acetyl-CoA <=> Acetoacetyl-CoA + CoA | cytoplasm | 2.3.1.9 | 321967.8.peg.1754 or 321967.8.peg.1754 | -
anthranilate phosphoribosyltransferase | anthranilate + 5-Phospho-alpha-D-ribose 1-diphosphate => Diphosphate + N-(5-Phospho-D-ribosyl)anthranilate | cytoplasm | 2.4.2.18 | 321967.11.peg.103 | -
phosphoribosylanthranilate isomerase | N-(5-Phospho-D-ribosyl)anthranilate <=> 1-(2-Carboxyphenylamino)-1-deoxy-D-ribulose 5-phosphate | cytoplasm | 5.3.1.24 | 321967.11.peg.101 | -
indole-3-glycerol-phosphate synthase | 1-(2-Carboxyphenylamino)-1-deoxy-D-ribulose 5-phosphate + H+ => C-(3-Indolyl)-glycerol 3-phosphate + CO2 + H2O | cytoplasm | 4.1.1.48 | 321967.8.peg.95 | -
tryptophan synthase (indoleglycerol phosphate) | C-(3-Indolyl)-glycerol 3-phosphate + L-serine => Glyceraldehyde 3-phosphate + H2O + L-tryptophan | cytoplasm | 4.2.1.20 | 321967.8.peg.93 and 321967.11.peg.99 | -
tryptophan transaminase | 2-Oxoglutarate + L-tryptophan <=> L-glutamate + Indolepyruvate | cytoplasm | 2.6.1.27 | 321967.11.peg.1406 or 321967.11.peg.1416 | -
tryptophan synthase (indoleglycerol phosphate) | C-(3-Indolyl)-glycerol 3-phosphate => Glyceraldehyde 3-phosphate + Indole | cytoplasm | 4.1.2.8, 4.2.1.20 | 321967.8.peg.93 and 321967.11.peg.99 | -
tryptophan synthase (indole) | Indole + L-serine => H2O + L-tryptophan | cytoplasm | 4.2.1.122, 4.2.1.20 | 321967.8.peg.93 and 321967.11.peg.99 | -